CLasA4_M15 (cristalzucsd/Liberibacter): Cell Envelope Biosynthesis
Organism: an organism or community that the file does not name
12 reactions and 4 genes.

reaction | equation | compartment | EC | gene rule | PMID
Enoyl-[acyl-carrier-protein] reductase (NADH) (n-C12:0) | H+ + Trans-Dodec-2-enoyl-[acyl-carrier protein] + NADH -> NAD+ + Dodecanoyl-ACP (n-C12:0ACP) | cytosol | 2.3.1.- | (VBICanLib130745_0379) or (VBICanLib130745_1123) | -
Enoyl-[acyl-carrier-protein] reductase (NADH) (n-C14:0) | H+ + Trans-Tetradec-2-enoyl-[acyl-carrier protein] + NADH -> NAD+ + Myristoyl-ACP (n-C14:0ACP) | cytosol | 2.3.1.- | (VBICanLib130745_0379) or (VBICanLib130745_1123) | -
Enoyl-[acyl-carrier-protein] reductase (NADH) (n-C14:1) | H+ + Trans-3-cis-7-myristoleoyl-[acyl-carrier protein] + NADH -> NAD+ + Cis-tetradec-7-enoyl-[acyl-carrier protein] (n-C14:1) | cytosol | 1.3.1.9 | (VBICanLib130745_0379) or (VBICanLib130745_1123) | -
Enoyl-[acyl-carrier-protein] reductase (NADH) (n-C16:0) | H+ + Trans-Hexadec-2-enoyl-[acyl-carrier protein] + NADH -> NAD+ + Palmitoyl-ACP (n-C16:0ACP) | cytosol | 1.3.1.9 | (VBICanLib130745_0379) or (VBICanLib130745_1123) | -
Enoyl-[acyl-carrier-protein] reductase (NADH) (n-C16:1) | H+ + Trans-3-cis-9-palmitoleoyl-[acyl-carrier protein] + NADH -> NAD+ + Cis-hexadec-9-enoyl-[acyl-carrier protein] (n-C16:1) | cytosol | 1.3.1.9 | (VBICanLib130745_0379) or (VBICanLib130745_1123) | -
Enoyl-[acyl-carrier-protein] reductase (NADH) (n-C18:1) | H+ + Trans-3-cis-11-vacceoyl-[acyl-carrier protein] + NADH -> NAD+ + Cis-octadec-11-enoyl-[acyl-carrier protein] (n-C18:1) | cytosol | 1.3.1.9 | (VBICanLib130745_0379) or (VBICanLib130745_1123) | -
Enoyl-[acyl-carrier-protein] reductase (NADH) (n-C4:0) | H+ + But-2-enoyl-[acyl-carrier protein] + NADH -> NAD+ + Butyryl-ACP (n-C4:0ACP) | cytosol | 2.3.1.- | (VBICanLib130745_0379) or (VBICanLib130745_1123) | -
Enoyl-[acyl-carrier-protein] reductase (NADH) (n-C6:0) | H+ + Trans-Hex-2-enoyl-[acyl-carrier protein] + NADH -> NAD+ + Hexanoyl-ACP (n-C6:0ACP) | cytosol | 2.3.1.- | (VBICanLib130745_0379) or (VBICanLib130745_1123) | -
Enoyl-[acyl-carrier-protein] reductase (NADH) (n-C8:0) | H+ + Trans-Oct-2-enoyl-[acyl-carrier protein] + NADH -> NAD+ + Octanoyl-ACP (n-C8:0ACP) | cytosol | 2.3.1.- | (VBICanLib130745_0379) or (VBICanLib130745_1123) | -
Glucose-1-phosphate thymidylyltransferase | H+ + DTTP + D-Glucose 1-phosphate -> Diphosphate + DTDPglucose | cytosol | 2.7.7.24 | VBICanLib130745_0297 | -
DTDPglucose 4,6-dehydratase | DTDPglucose -> H2O + DTDP-4-dehydro-6-deoxy-D-glucose | cytosol | 4.2.1.46 | VBICanLib130745_0297 | -
DTDP-4-dehydrorhamnose 3,5-epimerase | DTDP-4-dehydro-6-deoxy-D-glucose -> DTDP-4-dehydro-6-deoxy-L-mannose | cytosol | 5.1.3.13 | VBICanLib130745_0852 | -

Genes: VBICanLib130745_0379, VBICanLib130745_1123, VBICanLib130745_0297, VBICanLib130745_0852